Membrane Lipid Metabolism in Escherichia coli (genome 562.61490)
Subsystem of BiGGr 562_61490, a genome-scale metabolic model of Escherichia coli (genome 562.61490). It holds 29 reactions and 10 genes.
The model file names no subsystems; reactions are grouped by the subsystem or pathway that their identifiers have in BiGG, VMH, KEGG or MetaCyc, so a group may be only a fragment of its pathway.

1. 3-cis-2-trans-enoyl-CoA isomerase, EC 5.3.3.8
   oleoyl-CoA(4-) <=> trans-2-octadecenoyl-CoA(4-)  (cytosol)
   Genes: OHNDLNHM_04730

2. 3-hydroxyacyl-CoA dehydratase (3-hydroxyoctadecanoyl-CoA), EC 4.2.1.134, 4.2.1.17
   (3S)-3-hydroxyoctadecanoyl-CoA(4-) <=> H2O + trans-2-octadecenoyl-CoA(4-)  (cytosol)
   Genes: OHNDLNHM_01091 or OHNDLNHM_04730

3. 3-cis-2-trans-enoyl-CoA isomerase, EC 5.3.3.8
   (9Z)-myristoleoyl-CoA(4-) <=> trans-tetradec-2-enoyl-CoA(4-)  (cytosol)
   Genes: OHNDLNHM_04730

4. 3-hydroxyacyl-CoA dehydratase (3-hydroxytetradecanoyl-CoA), EC 4.2.1.17, 4.2.1.74
   (S)-3-hydroxytetradecanoyl-CoA(4-) <=> H2O + trans-tetradec-2-enoyl-CoA(4-)  (cytosol)
   Genes: OHNDLNHM_01091 or OHNDLNHM_04730

5. 3-cis-2-trans-enoyl-CoA isomerase, EC 5.3.3.8
   palmitoleoyl-CoA(4-) <=> (E)-hexadec-2-enoyl-CoA(4-)  (cytosol)
   Genes: OHNDLNHM_04730

6. 3-hydroxyacyl-CoA dehydratase (3-hydroxyhexadecanoyl-CoA), EC 4.2.1.17, 4.2.1.74
   (S)-3-hydroxypalmitoyl-CoA(4-) <=> H2O + (E)-hexadec-2-enoyl-CoA(4-)  (cytosol)
   Genes: OHNDLNHM_01091 or OHNDLNHM_04730

7. 3-hydroxyacyl-CoA dehydratase (3-hydroxydecanoyl-CoA), EC 4.2.1.17, 4.2.1.74
   (S)-3-hydroxydecanoyl-CoA(4-) <=> trans-dec-2-enoyl-CoA(4-) + H2O  (cytosol)
   Genes: OHNDLNHM_01091 or OHNDLNHM_04730

8. acetyl-CoA carboxylase, EC 6.4.1.2
   acetyl-CoA(4-) + ATP(4-) + hydrogencarbonate => ADP(3-) + hydron + malonyl-CoA(5-) + phosphate  (cytosol)
   Genes: OHNDLNHM_01115 and OHNDLNHM_00132 and OHNDLNHM_00131 and OHNDLNHM_03335

9. 3-hydroxyacyl-CoA dehydrogenase (3-oxotetradecanoyl-CoA), EC 1.1.1.211, 1.1.1.35
   3-oxotetradecanoyl-CoA(4-) + hydron + NADH(2-) <=> (S)-3-hydroxytetradecanoyl-CoA(4-) + NAD(1-)  (cytosol)
   Genes: OHNDLNHM_04730 or OHNDLNHM_01091

10. 3-hydroxyacyl-CoA dehydrogenase (3-oxodecanoyl-CoA), EC 1.1.1.211, 1.1.1.35
   3-oxodecanoyl-CoA(4-) + hydron + NADH(2-) <=> (S)-3-hydroxydecanoyl-CoA(4-) + NAD(1-)  (cytosol)
   Genes: OHNDLNHM_04730 or OHNDLNHM_01091

11. 3-hydroxyacyl-CoA dehydrogenase (3-oxododecanoyl-CoA), EC 1.1.1.211, 1.1.1.35
   3-oxolauroyl-CoA(4-) + hydron + NADH(2-) <=> (S)-3-hydroxylauroyl-CoA(4-) + NAD(1-)  (cytosol)
   Genes: OHNDLNHM_04730 or OHNDLNHM_01091

12. 3-hydroxyacyl-CoA dehydratase (3-hydroxydodecanoyl-CoA), EC 4.2.1.17, 4.2.1.74
   (S)-3-hydroxylauroyl-CoA(4-) <=> trans-dodec-2-enoyl-CoA(4-) + H2O  (cytosol)
   Genes: OHNDLNHM_01091 or OHNDLNHM_04730

13. 3-hydroxyacyl-CoA dehydrogenase (3-oxohexadecanoyl-CoA), EC 1.1.1.211, 1.1.1.35
   3-oxopalmitoyl-CoA(4-) + hydron + NADH(2-) <=> (S)-3-hydroxypalmitoyl-CoA(4-) + NAD(1-)  (cytosol)
   Genes: OHNDLNHM_01091 or OHNDLNHM_04730

14. 3-hydroxyacyl-CoA dehydrogenase (acetoacetyl-CoA), EC 1.1.1.35
   acetoacetyl-CoA(4-) + hydron + NADH(2-) <=> (S)-3-hydroxybutanoyl-CoA(4-) + NAD(1-)  (cytosol)
   Genes: OHNDLNHM_04730 or OHNDLNHM_01091

15. 3-hydroxyacyl-CoA dehydratase (3-hydroxybutanoyl-CoA), EC 4.2.1.150, 4.2.1.17, 4.2.1.55
   (S)-3-hydroxybutanoyl-CoA(4-) <=> crotonoyl-CoA(4-) + H2O  (cytosol)
   Genes: OHNDLNHM_01091 or OHNDLNHM_04730

16. 3-hydroxyacyl-CoA dehydrogenase (3-oxohexanoyl-CoA), EC 1.1.1.211, 1.1.1.35
   3-oxohexanoyl-CoA(4-) + hydron + NADH(2-) <=> (S)-3-hydroxyhexanoyl-CoA(4-) + NAD(1-)  (cytosol)
   Genes: OHNDLNHM_04730 or OHNDLNHM_01091

17. 3-hydroxyacyl-CoA dehydratase (3-hydroxyhexanoyl-CoA), EC 4.2.1.17, 4.2.1.74
   (S)-3-hydroxyhexanoyl-CoA(4-) <=> H2O + trans-hex-2-enoyl-CoA(4-)  (cytosol)
   Genes: OHNDLNHM_01091 or OHNDLNHM_04730

18. 3-hydroxyacyl-CoA dehydrogenase (3-oxooctanoyl-CoA), EC 1.1.1.211, 1.1.1.35
   3-oxooctanoyl-CoA(4-) + hydron + NADH(2-) <=> (S)-3-hydroxyoctanoyl-CoA(4-) + NAD(1-)  (cytosol)
   Genes: OHNDLNHM_04730 or OHNDLNHM_01091

19. 3-hydroxyacyl-CoA dehydratase (3-hydroxyoctanoyl-CoA), EC 4.2.1.17, 4.2.1.74
   (S)-3-hydroxyoctanoyl-CoA(4-) <=> H2O + trans-oct-2-enoyl-CoA(4-)  (cytosol)
   Genes: OHNDLNHM_01091 or OHNDLNHM_04730

20. 3-hydroxyacyl-CoA dehydrogenase (3-oxooctadecanoyl-CoA), peroxisomal, EC 1.1.1.35
   3-oxooctadecanoyl-CoA(4-) + hydron + NADH(2-) <=> (3S)-3-hydroxyoctadecanoyl-CoA(4-) + NAD(1-)  (cytosol)
   Genes: OHNDLNHM_04730 or OHNDLNHM_01091

21. acetyl-CoA C-acyltransferase (tetradecanoyl-CoA) (r)
   acetyl-CoA(4-) + myristoyl-CoA(4-) <=> 3-oxopalmitoyl-CoA(4-) + coenzyme A(4-)  (cytosol)
   Genes: OHNDLNHM_01090 or OHNDLNHM_04729

22. acetyl-CoA C-acyltransferase (butanoyl-CoA) (r), EC 2.3.1.16, 2.3.1.9
   acetyl-CoA(4-) + butyryl-CoA(4-) <=> 3-oxohexanoyl-CoA(4-) + coenzyme A(4-)  (cytosol)
   Genes: OHNDLNHM_01090 or OHNDLNHM_04729

23. acetyl-CoA C-acyltransferase (hexanoyl-CoA) (r), EC 2.3.1.9
   acetyl-CoA(4-) + hexanoyl-CoA(4-) <=> 3-oxooctanoyl-CoA(4-) + coenzyme A(4-)  (cytosol)
   Genes: OHNDLNHM_01090 or OHNDLNHM_04729

24. acetyl-CoA C-acyltransferase (octanoyl-CoA) (r), EC 2.3.1.16, 2.3.1.9
   acetyl-CoA(4-) + octanoyl-CoA(4-) <=> 3-oxodecanoyl-CoA(4-) + coenzyme A(4-)  (cytosol)
   Genes: OHNDLNHM_01090 or OHNDLNHM_04729

25. acetyl-CoA C-acyltransferase (decanoyl-CoA) (r), EC 2.3.1.9
   acetyl-CoA(4-) + decanoyl-CoA(4-) <=> 3-oxolauroyl-CoA(4-) + coenzyme A(4-)  (cytosol)
   Genes: OHNDLNHM_04729 or OHNDLNHM_01090

26. acetyl-CoA C-acyltransferase (dodecanoyl-CoA) (r)
   acetyl-CoA(4-) + lauroyl-CoA(4-) <=> 3-oxotetradecanoyl-CoA(4-) + coenzyme A(4-)  (cytosol)
   Genes: OHNDLNHM_01090 or OHNDLNHM_04729

27. acetyl-CoA C-acetyltransferase, EC 2.3.1.9
   2 acetyl-CoA(4-) <=> acetoacetyl-CoA(4-) + coenzyme A(4-)  (cytosol)
   Genes: OHNDLNHM_01204 or OHNDLNHM_01090 or OHNDLNHM_04729

28. acetyl-CoA acyltransferase (hexadecanoyl-CoA), (r)
   3-oxooctadecanoyl-CoA(4-) + coenzyme A(4-) <=> acetyl-CoA(4-) + palmitoyl-CoA(4-)  (cytosol)
   Genes: OHNDLNHM_01090 or OHNDLNHM_04729

29. acetyl-CoA:oxalate CoA-transferase
   acetyl-CoA(4-) + oxalate(2-) <=> acetate + oxalyl-CoA(5-)  (cytosol)
   Genes: OHNDLNHM_01074